AGORA2 Salmonella enterica subsp enterica serovar Agona str 37 F 02: Urea cycle
Organism: Salmonella enterica subsp enterica serovar Agona str 37 F 02
8 reactions and 20 genes.

1. N-acetylglutamate synthase, EC 2.3.1.1
   Acetyl-CoA + L-glutamate => N-acetyl-L-glutamate(2-) + CoA + H+  (cytosol)
   Genes: 1265651.3.2_1.peg
   MetaNetX MNXR30582

2. Acetylornithine deacetylase, reversible, EC 3.5.1.14, 3.5.1.16
   N(2)-acetyl-L-ornithine + H2O <=> Acetate + Ornithine  (cytosol)
   Genes: 1265651.3.1099.peg or 1265651.3.2196_10.peg or 1265651.3.545.peg
   MetaNetX MNXR30607

3. Glycine Amidinotransferase, Cytosolic, EC 2.1.4.1
   L-arginine + Glycine <=> guanidinoacetic acid + Ornithine  (cytosol)
   Genes: SA37_RS20710 or WP_000130175.1 or SA37_RS23155 or SA37_RS15845
   MetaNetX MNXR100312

4. ornithine carbamoyltransferase, EC 2.1.3.3
   Carbamoyl phosphate + Ornithine <=> L-citrulline + H+ + phosphate  (cytosol)
   Genes: 1265651.3.4210_21.peg or 1265651.3.4216_21.peg
   MetaNetX MNXR51003

5. Ornithine Decarboxylase, EC 4.1.1.17
   H+ + Ornithine => CO2 + Putrescine  (cytosol)
   Genes: (WP_001292402.1 or WP_000839737.1 or SA37_RS13750 or SA37_RS07420) or (SA37_RS06935 or WP_000056587.1 or WP_000132306.1 or SA37_RS18740)
   Rhea 22967; KEGG R00670; MetaNetX MNXR102209

6. Spermidine Synthase, EC 2.5.1.16
   S-Adenosylmethioninamine + Putrescine => 5-Methylthioadenosine + H+ + Spermidine  (cytosol)
   Genes: SA37_RS24750
   KEGG R01920; MetaNetX MNXR95860

7. N-acetyl-g-glutamyl-phosphate reductase, EC 1.2.1.38
   2-acetamido-5-oxopentanoate + NADP+ + phosphate <=> N-acetyl-L-gamma-glutamyl phosphate(3-) + H+ + NADPH  (cytosol)
   Genes: 1265651.3.3105.peg
   MetaNetX MNXR571

8. L-Glutamate 5-Semialdehyde Dehydratase (Spontaneous)
   L-Glutamate 5-semialdehyde => 1-Pyrroline-5-carboxylate + H2O + H+  (cytosol)
   Rhea 28237; KEGG R03314; MetaNetX MNXR99897